# Aminoacyl-tRNA biosynthesis - Chlamydia trachomatis F/SW4
KEGG pathway cfs00970
Organism: Chlamydia trachomatis F/SW4 (Prokaryotes > Bacteria > Chlamydiota > Chlamydia)
Derived from the reference map by orthology, which does not show that the pathway is active here.
Class: Genetic Information Processing > Translation

Reactions:
L-Tyrosine => L-Tyrosyl-tRNA(Tyr). ATP + L-Tyrosine + tRNA(Tyr) <=> AMP + Diphosphate + L-Tyrosyl-tRNA(Tyr) (R02918, EC 6.1.1.1). Catalysed by tyrosyl-tRNA synthetase: tyrS (FSW4_0631).
L-Alanine => L-Alanyl-tRNA. ATP + L-Alanine + tRNA(Ala) <=> AMP + Diphosphate + L-Alanyl-tRNA (R03038, EC 6.1.1.7). Catalysed by alanyl-tRNA synthetase: alaS (FSW4_7611).
L-Arginine => L-Arginyl-tRNA(Arg). ATP + L-Arginine + tRNA(Arg) <=> AMP + Diphosphate + L-Arginyl-tRNA(Arg) (R03646, EC 6.1.1.19). Catalysed by arginyl-tRNA synthetase: argS (FSW4_4631).
L-Asparaginyl-tRNA(Asn) => L-Aspartyl-tRNA(Asn). L-Asparaginyl-tRNA(Asn) + L-Glutamate + Orthophosphate + ADP <=> L-Aspartyl-tRNA(Asn) + L-Glutamine + ATP + H2O (R04212, EC 6.3.5.6). Catalysed by aspartyl-tRNA(Asn)/glutamyl-tRNA(Gln) amidotransferase subunit A: gatA (FSW4_0031); aspartyl-tRNA(Asn)/glutamyl-tRNA(Gln) amidotransferase subunit B: gatB (FSW4_0041); aspartyl-tRNA(Asn)/glutamyl-tRNA(Gln) amidotransferase subunit C: gatC (FSW4_0021).
L-Cysteine => L-Cysteinyl-tRNA(Cys). ATP + L-Cysteine + tRNA(Cys) <=> AMP + Diphosphate + L-Cysteinyl-tRNA(Cys) (R03650, EC 6.1.1.16). Catalysed by cysteinyl-tRNA synthetase: cysS (FSW4_7941).
Glutaminyl-tRNA => L-Glutamyl-tRNA(Gln). Glutaminyl-tRNA + L-Glutamate + Orthophosphate + ADP <=> L-Glutamyl-tRNA(Gln) + L-Glutamine + ATP + H2O (R03905, EC 6.3.5.7). Catalysed by aspartyl-tRNA(Asn)/glutamyl-tRNA(Gln) amidotransferase subunit A: gatA; aspartyl-tRNA(Asn)/glutamyl-tRNA(Gln) amidotransferase subunit B: gatB; aspartyl-tRNA(Asn)/glutamyl-tRNA(Gln) amidotransferase subunit C: gatC.
Glycine => Glycyl-tRNA(Gly). ATP + Glycine + tRNA(Gly) <=> AMP + Diphosphate + Glycyl-tRNA(Gly) (R03654, EC 6.1.1.14). Catalysed by glycyl-tRNA synthetase: glyQ (FSW4_8091).
L-Histidine => L-Histidyl-tRNA(His). ATP + L-Histidine + tRNA(His) <=> AMP + Diphosphate + L-Histidyl-tRNA(His) (R03655, EC 6.1.1.21). Catalysed by histidyl-tRNA synthetase: hisS (FSW4_5531).
L-Isoleucine => L-Isoleucyl-tRNA(Ile). ATP + L-Isoleucine + tRNA(Ile) <=> AMP + Diphosphate + L-Isoleucyl-tRNA(Ile) (R03656, EC 6.1.1.5). Catalysed by isoleucyl-tRNA synthetase: ileS (FSW4_0191).
L-Leucine => L-Leucyl-tRNA. ATP + L-Leucine + tRNA(Leu) <=> AMP + Diphosphate + L-Leucyl-tRNA (R03657, EC 6.1.1.4). Catalysed by leucyl-tRNA synthetase: leuS (FSW4_2101).
L-Lysine => L-Lysyl-tRNA. ATP + L-Lysine + tRNA(Lys) <=> AMP + Diphosphate + L-Lysyl-tRNA (R03658, EC 6.1.1.6). Catalysed by lysyl-tRNA synthetase, class II: lysS (FSW4_7931).
L-Methionine => L-Methionyl-tRNA. ATP + L-Methionine + tRNA(Met) <=> AMP + Diphosphate + L-Methionyl-tRNA (R03659, EC 6.1.1.10). Catalysed by methionyl-tRNA synthetase: metG (FSW4_0321).
L-Methionyl-tRNA + 10-Formyltetrahydrofolate <=> Tetrahydrofolate + N-Formylmethionyl-tRNA (R03940, EC 2.1.2.9). Catalysed by methionyl-tRNA formyltransferase: fmt (FSW4_5401).
L-Phenylalanine => L-Phenylalanyl-tRNA(Phe). ATP + L-Phenylalanine + tRNA(Phe) <=> AMP + Diphosphate + L-Phenylalanyl-tRNA(Phe) (R03660, EC 6.1.1.20). Catalysed by phenylalanyl-tRNA synthetase alpha chain: pheS (FSW4_8511); phenylalanyl-tRNA synthetase beta chain: pheT (FSW4_4841).
L-Proline => L-Prolyl-tRNA(Pro). ATP + L-Proline + tRNA(Pro) <=> AMP + Diphosphate + L-Prolyl-tRNA(Pro) (R03661, EC 6.1.1.15). Catalysed by prolyl-tRNA synthetase: proS (FSW4_3991).
L-Serine => L-Seryl-tRNA(Ser). ATP + L-Serine + tRNA(Ser) <=> AMP + Diphosphate + L-Seryl-tRNA(Ser) (R03662, EC 6.1.1.11). Catalysed by seryl-tRNA synthetase: serS (FSW4_7411).
L-Threonine => L-Threonyl-tRNA(Thr). ATP + L-Threonine + tRNA(Thr) <=> AMP + Diphosphate + L-Threonyl-tRNA(Thr) (R03663, EC 6.1.1.3). Catalysed by threonyl-tRNA synthetase: thrS (FSW4_5911).
L-Tryptophan => L-Tryptophanyl-tRNA(Trp). ATP + L-Tryptophan + tRNA(Trp) <=> AMP + Diphosphate + L-Tryptophanyl-tRNA(Trp) (R03664, EC 6.1.1.2). Catalysed by tryptophanyl-tRNA synthetase: trpS (FSW4_5951).
L-Valine => L-Valyl-tRNA(Val). ATP + L-Valine + tRNA(Val) <=> AMP + Diphosphate + L-Valyl-tRNA(Val) (R03665, EC 6.1.1.9). Catalysed by valyl-tRNA synthetase: valS (FSW4_3041).
L-Aspartate => L-Aspartyl-tRNA(Asp). tRNA(Asp) + L-Aspartate + ATP <=> L-Aspartyl-tRNA(Asp) + Diphosphate + AMP (R05577, EC 6.1.1.12). Catalysed by aspartyl-tRNA synthetase: aspS (FSW4_5521).
L-Glutamate => L-Glutamyl-tRNA(Glu). tRNA(Glu) + L-Glutamate + ATP <=> L-Glutamyl-tRNA(Glu) + Diphosphate + AMP (R05578, EC 6.1.1.17). Catalysed by glutamyl-tRNA synthetase: gltX (FSW4_4541).
L-Serine => L-Seryl-tRNA(Sec). ATP + L-Serine + tRNA(Sec) <=> AMP + Diphosphate + L-Seryl-tRNA(Sec) (R08218, EC 6.1.1.11). Catalysed by seryl-tRNA synthetase: serS.

Other genes on the map:
tRNA_33: tRNA_33 [K14218]
tRNA_26: tRNA_26 [K14218]
tRNA_28: tRNA_28 [K14219]
tRNA_20 (tRNA_20-1): tRNA_20 [K14219]
tRNA_34: tRNA_34 [K14219]
tRNA_1: tRNA_1 [K14220]
tRNA_11: tRNA_11 [K14221]
tRNA_19: tRNA_19 [K14222]
tRNA_18 (tRNA_18-2): tRNA_18 [K14223]
tRNA_9: tRNA_9 [K14224]
tRNA_16: tRNA_16 [K14225]
tRNA_17: tRNA_17 [K14225]
tRNA_18 (tRNA_18-1): tRNA_18 [K14226]
tRNA_25: tRNA_25 [K14227]
tRNA_6: tRNA_6 [K14228]
tRNA_35: tRNA_35 [K14228]
tRNA_14: tRNA_14 [K14228]
tRNA_13: tRNA_13 [K14228]
tRNA_37: tRNA_37 [K14228]
tRNA_8: tRNA_8 [K14229]
tRNA_30: tRNA_30 [K14230]
tRNA_29: tRNA_29 [K14230]
tRNA_31: tRNA_31 [K14230]
tRNA_24: tRNA_24 [K14231]
tRNA_2: tRNA_2 [K14232]
tRNA_21: tRNA_21 [K14232]
tRNA_36: tRNA_36 [K14233]
tRNA_5: tRNA_5 [K14233]
tRNA_23 (tRNA_23-2): tRNA_23 [K14233]
tRNA_27: tRNA_27 [K14233]
tRNA_7: tRNA_7 [K14234]
tRNA_3: tRNA_3 [K14234]
tRNA_22: tRNA_22 [K14234]
tRNA_23 (tRNA_23-1): tRNA_23 [K14235]
tRNA_4: tRNA_4 [K14236]
tRNA_32: tRNA_32 [K14237]
tRNA_10: tRNA_10 [K14237]
